KBase model GCF_001029265.1: Valine, leucine and isoleucine degradation
Organism: Spiroplasma eriocheiris
7 reactions.
The model file names no subsystems; reactions are grouped by the subsystem or pathway that their identifiers have in BiGG, VMH, KEGG or MetaCyc, so a group may be only a fragment of its pathway.

- Acetyl-CoA + Propionyl-CoA → CoA + 2-Methylacetoacetyl-CoA in the cytosol. acetyl-CoA:propanoyl-CoA 2-C-acetyltransferase (EC 2.3.1.16, 2.3.1.9), no gene assigned.
- NADH + H+ + 2-Methylacetoacetyl-CoA → NAD + 2-methyl-3-hydroxy-butyryl-CoA in the cytosol. (2S,3S)-3-hydroxy-2-methylbutanoyl-CoA:NAD+ oxidoreductase (EC 1.1.1.178, 1.1.1.35), no gene assigned.
- 2-methyl-3-hydroxy-butyryl-CoA → H2O + Tiglyl-CoA in the cytosol. (2S,3S)-3-Hydroxy-2-methylbutanoyl-CoA hydro-liase (EC 4.2.1.17), no gene assigned.
- HMG-CoA → H2O + 3-Methylglutaconyl-CoA in the cytosol. (S)-3-Hydroxy-3-methylglutaryl-CoA hydro-lyase (trans-3-methylglutaconyl-CoA-forming) (EC 4.2.1.18), no gene assigned.
- ADP + Phosphate + H+ + 3-Methylglutaconyl-CoA → ATP + H2CO3 + Dimethylacryloyl-CoA in the cytosol. 3-Methylcrotonoyl-CoA:carbon-dioxide ligase (ADP-forming) (EC 6.4.1.4), no gene assigned.
- NADH + NH3 + H+ + 3-Methyl-2-oxobutanoate → H2O + NAD + L-Valine in the cytosol. L-Valine:NAD+ oxidoreductase(deaminating) (EC 1.4.1.-, 1.4.1.23, 1.4.1.9), no gene assigned.
- NADH + NH3 + H+ + 4MOP → H2O + NAD + L-Leucine in the cytosol. L-leucine:NAD+ oxidoreductase(deaminating) (EC 1.4.1.9), no gene assigned.